# Cardiolipin Biosynthesis CL(10:0/12:0/14:1(9Z)/24:1(9Z)) (PW003772)

Organism: Saccharomyces cerevisiae S288C
Source: YMDB

## Reactions of these enzymes among the pathway's metabolites
1. PA(10:0/12:0) + Hydrogen Ion + Cytidine triphosphate => Pyrophosphate + CDP-DG(10:0/12:0); enzyme: Phosphatidate cytidylyltransferase (CDS1), Phosphatidate cytidylyltransferase, mitochondrial (TAM41)
2. CDP-DG(10:0/12:0) + Glycerol 3-phosphate => PGP(16:0/16:0) + Hydrogen Ion + Cytidine monophosphate; enzyme: CDP-diacylglycerol--glycerol-3-phosphate 3-phosphatidyltransferase (PGS1)
3. PGP(16:0/16:0) + water => phosphate + PG(16:0/16:0); enzyme: Phosphatidylglycerophosphatase GEP4, mitochondrial (GEP4)
4. PG(16:0/16:0) + CDP-DG(14:1(9Z)/24:1(9Z)) => Cytidine monophosphate + Hydrogen Ion + CL(10:0/12:0/14:1(9Z)/24:1(9Z)); enzyme: Cardiolipin synthase (CRD1)
5. CL(10:0/12:0/14:1(9Z)/24:1(9Z)) => 1-MLCL(0:0/10:0/12:0/14:1(9Z)); enzyme: Cld1p (N1P9W4)
6. 2-MLCL(10:0/12:0/14:1(9Z)/0:0) => CL(10:0/12:0/14:1(9Z)/24:1(9Z)); enzyme: Taz1p (N1NWI7)

## Proteins
Probable 1-acyl-sn-glycerol-3-phosphate acyltransferase (SLC1, YDL052C, P33333); Glycerol-3-phosphate O-acyltransferase 1 (GPT1, YBL011W, P32784); Glycerol-3-phosphate O-acyltransferase 2 (GPT2, YKR067W, P36148); Lysophospholipid acyltransferase (ALE1, YOR175C, Q08548); CDP-diacylglycerol--glycerol-3-phosphate 3-phosphatidyltransferase (PGS1, YCL004W, P25578); Phosphatidate cytidylyltransferase (CDS1, YBR029C, P38221); Cardiolipin synthase (CRD1, YDL142C, Q07560); Lipase 5 (TGL5, YOR081C, Q12043); Lipase 4 (TGL4, YKR089C, P36165); Phosphatidylglycerophosphatase GEP4, mitochondrial (GEP4, YHR100C, P38812); Taz1p (N1NWI7); Cld1p (N1P9W4); Mitochondrial distribution and morphology protein 35 (MDM35, YKL053C-A, O60200); Mitochondrial distribution and morphology protein 10 (MDM10, YAL010C, P18409); Maintenance of mitochondrial morphology protein 1 (MMM1, YLL006W, P41800); Mitochondrial distribution and morphology protein 34 (MDM34, YGL219C, P53083); Phosphatidate cytidylyltransferase, mitochondrial (TAM41, YGR046W, P53230); Protein UPS1, mitochondrial (UPS1, YLR193C, Q05776); Lysophosphatidic acid:oleoyl-CoA acyltransferase 1 (LOA1, YPR139C, Q06508); Mitochondrial distribution and morphology protein 12 (MDM12, YOL009C, Q92328)

## Metabolites
Coenzyme A; Glycerol 3-phosphate; Pyrophosphate; LPA(16:0/0:0); Cytidine triphosphate; Palmityl-CoA; Dihydroxyacetone phosphate; Cytidine monophosphate; NADPH; NADP; hexadec-2-enoyl-CoA; palmitoyl-CoA; hydron; water; phosphate; PA(16:0/16:1(9Z)); CL(10:0/12:0/14:1(9Z)/24:1(9Z)); 1-MLCL(0:0/10:0/12:0/14:1(9Z)); 2-MLCL(10:0/12:0/14:1(9Z)/0:0); CDP-DG(10:0/12:0); CDP-DG(14:1(9Z)/24:1(9Z)); PA(10:0/12:0); PGP(16:0/16:0); PG(16:0/16:0); Glycerone phosphate